One subsystem of KBase model GCF_000007145.1, a genome-scale metabolic model of Xanthomonas campestris pv. campestris str. ATCC 33913: 12 reactions and 12 genes.
The model file names no subsystems; reactions are grouped by the subsystem or pathway that their identifiers have in BiGG, VMH, KEGG or MetaCyc, so a group may be only a fragment of its pathway.

1. (S)-malate:NAD+ oxidoreductase, EC 1.1.1.299, 1.1.1.37
   NAD + L-Malate <-> NADH + Oxaloacetate + H+  (cytosol)
   Genes: XCC0928

2. acetyl-CoA:oxaloacetate C-acetyltransferase (thioester-hydrolysing), EC 2.3.3.1, 2.3.3.16, 2.3.3.3
   H2O + Acetyl-CoA + Oxaloacetate -> CoA + H+ + Citrate  (cytosol)
   Genes: XCC3235

3. citrate hydro-lyase (cis-aconitate-forming), EC 4.2.1.3, 4.2.1.4
   Citrate <-> H2O + cis-Aconitate  (cytosol)
   Genes: XCC1863 or XCC1860

4. isocitrate hydro-lyase (cis-aconitate-forming), EC 4.2.1.3
   Isocitrate <-> H2O + cis-Aconitate  (cytosol)
   Genes: XCC1863 or XCC1860

5. Succinate:CoA ligase (ADP-forming), EC 6.2.1.5
   ATP + CoA + Succinate <-> ADP + Phosphate + Succinyl-CoA  (cytosol)
   Genes: XCC3094 and XCC3093

6. succinyl-CoA:enzyme N6-(dihydrolipoyl)lysine S-succinyltransferase, EC 2.3.1.61
   Succinyl-CoA + Dihydrolipoamide <-> CoA + S-Succinyldihydrolipoamide  (cytosol)
   Genes: XCC1486

7. 3-Carboxy-1-hydroxypropyl-ThPP:lipoamde, EC 1.2.4.2
   Lipoamide + 3-Carboxy-1-hydroxypropyl-ThPP <-> TPP + S-Succinyldihydrolipoamide  (cytosol)
   Genes: XCC1487

8. 2-Oxoglutarate:Thiamin diphosphate 2-oxidoreductase(decarboxylating, EC 1.2.4.2
   2-Oxoglutarate + TPP + H+ -> CO2 + 3-Carboxy-1-hydroxypropyl-ThPP  (cytosol)
   Genes: XCC1487

9. Isocitrate:NAD+ oxidoreductase (decarboxylating), EC 1.1.1.286, 1.1.1.41
   NAD + Isocitrate -> NADH + CO2 + 2-Oxoglutarate  (cytosol)
   Genes: XCC0967

10. (S)-malate hydro-lyase (fumarate-forming), EC 4.2.1.2
   L-Malate <-> H2O + Fumarate  (cytosol)
   Genes: XCC1416 or XCC1494

11. Isocitrate:NADP+ oxidoreductase (decarboxylating), EC 1.1.1.42
   NADP + Isocitrate <-> NADPH + H+ + Oxalosuccinate  (cytosol)
   Genes: XCC3782

12. oxalosuccinate carboxy-lyase (2-oxoglutarate-forming), EC 1.1.1.42, 4.1.1.-
   H+ + Oxalosuccinate -> CO2 + 2-Oxoglutarate  (cytosol)
   Genes: XCC3782

Genes: XCC3782, XCC1487, XCC1486, XCC0928, XCC3094, XCC3093, XCC0967, XCC1416, XCC1494, XCC1863, XCC1860, XCC3235

Subsystem: Citrate cycle (TCA cycle)